# Ribosome - Rhodococcus sp. WAY2
KEGG pathway rhwy03010
Organism: Rhodococcus sp. WAY2 (Prokaryotes > Bacteria > Actinomycetota > Rhodococcus)
Projected from a reference pathway through KEGG orthologs, so not all of it need apply to this organism.
Only part of this genome's gene assignments is listed here.
Class: Genetic Information Processing > Translation

Genes
  rplJ (GFS60_01759): large subunit ribosomal protein L10 [K02864]
  rplK (GFS60_01756): large subunit ribosomal protein L11 [K02867]
  rplN (GFS60_05346): large subunit ribosomal protein L14 [K02874]
  rplO (GFS60_05355): large subunit ribosomal protein L15 [K02876]
  rplP (GFS60_05343): large subunit ribosomal protein L16 [K02878]
  rplR (GFS60_05352): large subunit ribosomal protein L18 [K02881]
  rplT (GFS60_02807): large subunit ribosomal protein L20 [K02887]
  rplU (GFS60_02434): large subunit ribosomal protein L21 [K02888]
  rplW (GFS60_05338): large subunit ribosomal protein L23 [K02892]
  rplX (GFS60_05347): large subunit ribosomal protein L24 [K02895]
  rplY (GFS60_04943): large subunit ribosomal protein L25 [K02897]
  rpmA (GFS60_02435): large subunit ribosomal protein L27 [K02899]
  rpmB (GFS60_04864): large subunit ribosomal protein L28 [K02902]
  rpmC (GFS60_05344): large subunit ribosomal protein L29 [K02904]
  rplC (GFS60_05336): large subunit ribosomal protein L3 [K02906]
  rpmD (GFS60_05354): large subunit ribosomal protein L30 [K02907]
  rpmE (GFS60_02290): large subunit ribosomal protein L31 [K02909]
  rpmE (GFS60_04867): large subunit ribosomal protein L31 [K02909]
  rpmG (GFS60_01750): large subunit ribosomal protein L33 [K02913]
  rpmG (GFS60_04863): large subunit ribosomal protein L33 [K02913]
  rpmH (GFS60_06204): large subunit ribosomal protein L34 [K02914]
  rpmJ (GFS60_05361): large subunit ribosomal protein L36 [K02919]
  rplE (GFS60_05348): large subunit ribosomal protein L5 [K02931]
  rplL (GFS60_01760): large subunit ribosomal protein L7/L12 [K02935]
  rplI (GFS60_03493): large subunit ribosomal protein L9 [K02939]
  rpsA (GFS60_02789): small subunit ribosomal protein S1 [K02945]
  rpsL (GFS60_01809): small subunit ribosomal protein S12 [K02950]
  rpsM (GFS60_05362): small subunit ribosomal protein S13 [K02952]
  rpsN (GFS60_04862): small subunit ribosomal protein S14 [K02954]
  rpsZ (GFS60_05349): small subunit ribosomal protein S14 [K02954]
  rpsP (GFS60_05745): small subunit ribosomal protein S16 [K02959]
  rpsQ (GFS60_05345): small subunit ribosomal protein S17 [K02961]
  rpsR (GFS60_03492): small subunit ribosomal protein S18 [K02963]
  rpsR (GFS60_04861): small subunit ribosomal protein S18 [K02963]
  rpsS (GFS60_05340): small subunit ribosomal protein S19 [K02965]
  rpsB (GFS60_05766): small subunit ribosomal protein S2 [K02967]
  rpsC (GFS60_05342): small subunit ribosomal protein S3 [K02982]
  rpsD (GFS60_05364): small subunit ribosomal protein S4 [K02986]
  rpsE (GFS60_05353): small subunit ribosomal protein S5 [K02988]
  rpsF (GFS60_03490): small subunit ribosomal protein S6 [K02990]
  rpsG (GFS60_01810): small subunit ribosomal protein S7 [K02992]
  rpsH (GFS60_05350): small subunit ribosomal protein S8 [K02994]
  rpsI (GFS60_05382): small subunit ribosomal protein S9 [K02996]
